One subsystem of AGORA2 Staphylococcus aureus M0628, a genome-scale metabolic model of Staphylococcus aureus M0628, version 2.01: 20 reactions and 19 genes.

1. Deoxyribokinase, EC 2.7.1.15
   ATP + 2-deoxy-D-ribose => 2-deoxy-D-ribose 5-phosphate(2-) + ADP + H+  (cytosol)
   Genes: U5C_RS16165

2. 2-Deoxy-D-ribose-5-phosphate acetaldehyde-lyase, EC 4.1.2.4
   2-deoxy-D-ribose 5-phosphate(2-) <=> Acetaldehyde + Glyceraldehyde 3-phosphate  (cytosol)
   Genes: U5C_RS15525 or U5C_RS12085

3. Transaldolase, EC 2.2.1.2
   Glyceraldehyde 3-phosphate + Sedoheptulose 7-phosphate <=> D-Erythrose 4-phosphate + D-Fructose 6-phosphate  (cytosol)
   Genes: 1158461.3.1199_41.peg

4. Sedoheptulose 1,7-bisphosphate D-glyceraldehyde-3-phosphate-lyase, EC 4.1.2.13
   Sedoheptulose 1,7-bisphosphate <=> Dihydroxyacetone phosphate + D-Erythrose 4-phosphate  (cytosol)
   Genes: U5C_RS12025 or U5C_RS14375

5. Transketolase, EC 2.2.1.1
   D-Erythrose 4-phosphate + D-xylulose 5-phosphate(2-) <=> D-Fructose 6-phosphate + Glyceraldehyde 3-phosphate  (cytosol)
   Genes: 1158461.3.766_42.peg

6. Transketolase, EC 2.2.1.1
   alpha-D-Ribose 5-phosphate + D-xylulose 5-phosphate(2-) <=> Glyceraldehyde 3-phosphate + Sedoheptulose 7-phosphate  (cytosol)
   Genes: 1158461.3.766_42.peg

7. ATPSedoheptulose 7-phosphate 1-phosphotransferase, EC 2.7.1.11
   ATP + Sedoheptulose 7-phosphate => ADP + H+ + Sedoheptulose 1,7-bisphosphate  (cytosol)
   Genes: U5C_RS09530

8. 2-Deoxy-D-Ribose 1-Phosphate 1, 5-Phosphomutase Ec:5.4.2.7
   2-Deoxy-D-ribose 1-phosphate <=> 2-deoxy-D-ribose 5-phosphate(2-)  (cytosol)
   Genes: U5C_RS15530

9. glucose 6-phosphate dehydrogenase
   D-Glucose 6-phosphate + NADP+ => 6-phospho-D-glucono-1,5-lactone + H+ + NADPH  (cytosol)
   Genes: U5C_RS08595

10. 6-Phosphogluconolactonase, EC 3.1.1.31
   6-phospho-D-glucono-1,5-lactone + H2O => 6-Phospho-D-gluconate + H+  (cytosol)
   Genes: 1158461.3.1405_32.peg

11. Phosphogluconate Dehydrogenase, EC 1.1.1.351, 1.1.1.44
   6-Phospho-D-gluconate + NADP+ => CO2 + NADPH + D-ribulose 5-phosphate(2-)  (cytosol)
   Genes: 1158461.3.935_18.peg

12. Ribulose 5-Phosphate 3-Epimerase, EC 5.1.3.1
   D-ribulose 5-phosphate(2-) <=> D-xylulose 5-phosphate(2-)  (cytosol)
   Genes: U5C_RS07205

13. Ribose-5-Phosphate Isomerase, EC 5.3.1.6
   alpha-D-Ribose 5-phosphate <=> D-ribulose 5-phosphate(2-)  (cytosol)
   Genes: U5C_RS13050

14. gluconokinase, EC 2.7.1.12
   ATP + D-gluconate => 6-Phospho-D-gluconate + ADP + H+  (cytosol)
   Genes: U5C_RS13870

15. Phosphopentomutase, EC 5.4.2.-, 5.4.2.2, 5.4.2.7
   alpha-D-Ribose 1-phosphate <=> alpha-D-Ribose 5-phosphate  (cytosol)
   Genes: U5C_RS15530

16. Phosphoribosylpyrophosphate Synthetase, EC 2.7.6.1
   ATP + alpha-D-Ribose 5-phosphate <=> AMP + H+ + 5-Phospho-alpha-D-ribose 1-diphosphate  (cytosol)
   Genes: U5C_RS04080

17. Ribokinase, EC 2.7.1.15
   ATP + D-ribose => ADP + H+ + alpha-D-Ribose 5-phosphate  (cytosol)
   Genes: U5C_RS16165

18. D-Ribulokinase, EC 2.7.1.47
   ATP + D-ribulose => ADP + H+ + D-ribulose 5-phosphate(2-)  (cytosol)
   Genes: U5C_RS04375

19. L-ribulokinase (L-ribulose), EC 2.7.1.16
   ATP + L-Ribulose => ADP + H+ + L-Ribulose 5-phosphate  (cytosol)
   Genes: U5C_RS04375

20. Xylitol Dehydrogenase (D-Xyulose-Forming), EC 1.1.1.9
   NAD+ + xylitol <=> H+ + NADH + D-xylulose  (cytosol)
   Genes: U5C_RS16085 or U5C_RS16105

Genes: U5C_RS16165, U5C_RS15525, U5C_RS12085, U5C_RS12025, U5C_RS14375, U5C_RS08595, 1158461.3.935_18.peg, U5C_RS13870, U5C_RS09530, 1158461.3.1405_32.peg, U5C_RS15530, U5C_RS04080, U5C_RS04375, U5C_RS07205, U5C_RS13050, 1158461.3.1199_41.peg, 1158461.3.766_42.peg, U5C_RS16085, U5C_RS16105

Subsystem: Pentose phosphate pathway